Transport reactions in Homo sapiens (part 4 of 22)
Subsystem of blankName (saracardoso/Metabolic_Models), a genome-scale metabolic model of Homo sapiens. It holds 4034 reactions and 586 genes.

463. MAR05473
   alanine [cytosol] + glutamine [extracellular] <-> alanine [extracellular] + glutamine [cytosol]
   Genes: SLC7A5 or SLC7A10 or SLC3A2
   Evidence: PMID 14770309, 14770310
   MetaNetX MNXR95689

464. MAR05305
   alanine [extracellular] + Na+ [extracellular] -> alanine [cytosol] + Na+ [cytosol]
   Genes: SLC7A2 or SLC6A15 or SLC1A5 or SLC38A1 or SLC1A4 or SLC38A2 or SLC38A4 or SLC7A1 or SLC7A3 or SLC6A19 or SLC6A14
   Evidence: PMID 12845534, 10823827, 11452978, 15632147
   MetaNetX MNXR95692 Closed in the default model.

465. MAR05474
   alanine [cytosol] + serine [extracellular] -> alanine [extracellular] + serine [cytosol]
   Genes: SLC7A5
   Evidence: PMID 14770309, 14770310
   MetaNetX MNXR105516 Closed in the default model.

466. MAR05307
   alanine [extracellular] + H+ [cytosol] + 2 Na+ [extracellular] -> alanine [cytosol] + H+ [extracellular] + 2 Na+ [cytosol]
   Genes: SLC38A5 or SLC38A3
   MetaNetX MNXR95705 Closed in the default model.

467. MAR05475
   alanine [cytosol] + methionine [extracellular] -> alanine [extracellular] + methionine [cytosol]
   Genes: SLC7A5
   Evidence: PMID 14770309, 14770310
   MetaNetX MNXR105517 Closed in the default model.

468. MAR05602
   alanine [extracellular] + glycine [cytosol] + Na+ [extracellular] -> alanine [cytosol] + glycine [extracellular] + Na+ [cytosol]
   Genes: SLC7A6 or SLC7A5
   Evidence: PMID 14770309, 14770310
   MetaNetX MNXR105629

469. MAR05476
   alanine [cytosol] + tryptophan [extracellular] -> alanine [extracellular] + tryptophan [cytosol]
   Genes: SLC7A5
   Evidence: PMID 14770309, 14770310
   MetaNetX MNXR105518 Closed in the default model.

470. MAR05603
   alanine [extracellular] + glutamine [cytosol] + Na+ [extracellular] -> alanine [cytosol] + glutamine [extracellular] + Na+ [cytosol]
   Genes: SLC7A6 or SLC1A5
   Evidence: PMID 14770309, 14770310
   MetaNetX MNXR95688

471. MAR05477
   alanine [cytosol] + phenylalanine [extracellular] -> alanine [extracellular] + phenylalanine [cytosol]
   Genes: SLC7A5
   Evidence: PMID 14770309, 14770310
   MetaNetX MNXR105519 Closed in the default model.

472. MAR05604
   alanine [extracellular] + Na+ [extracellular] + serine [cytosol] -> alanine [cytosol] + Na+ [cytosol] + serine [extracellular]
   Genes: SLC7A6 or SLC1A5 or SLC1A4
   Evidence: PMID 14770309, 14770310
   MetaNetX MNXR95694 Closed in the default model.

473. MAR05478
   alanine [cytosol] + tyrosine [extracellular] -> alanine [extracellular] + tyrosine [cytosol]
   Genes: SLC7A5
   Evidence: PMID 14770309, 14770310
   MetaNetX MNXR105520 Closed in the default model.

474. MAR05605
   alanine [extracellular] + methionine [cytosol] + Na+ [extracellular] -> alanine [cytosol] + methionine [extracellular] + Na+ [cytosol]
   Genes: SLC7A6 or SLC7A5
   Evidence: PMID 14770309, 14770310
   MetaNetX MNXR105630

475. MAR05479
   alanine [cytosol] + cysteine [extracellular] -> alanine [extracellular] + cysteine [cytosol]
   Genes: SLC7A5
   Evidence: PMID 14770309, 14770310
   MetaNetX MNXR105521 Closed in the default model.

476. MAR05606
   alanine [extracellular] + Na+ [extracellular] + tryptophan [cytosol] -> alanine [cytosol] + Na+ [cytosol] + tryptophan [extracellular]
   Genes: SLC7A6 or SLC7A5
   Evidence: PMID 14770309, 14770310
   MetaNetX MNXR105631

477. MAR05480
   alanine [cytosol] + leucine [extracellular] -> alanine [extracellular] + leucine [cytosol]
   Genes: SLC7A5
   Evidence: PMID 14770309, 14770310
   MetaNetX MNXR105522 Closed in the default model.

478. MAR05607
   alanine [extracellular] + Na+ [extracellular] + phenylalanine [cytosol] -> alanine [cytosol] + Na+ [cytosol] + phenylalanine [extracellular]
   Genes: SLC7A6 or SLC7A5
   Evidence: PMID 14770309, 14770310
   MetaNetX MNXR105632

479. MAR05481
   alanine [cytosol] + proline [extracellular] -> alanine [extracellular] + proline [cytosol]
   Genes: SLC7A5
   Evidence: PMID 14770309, 14770310
   MetaNetX MNXR105523 Closed in the default model.

480. MAR05608
   alanine [extracellular] + Na+ [extracellular] + tyrosine [cytosol] -> alanine [cytosol] + Na+ [cytosol] + tyrosine [extracellular]
   Genes: SLC7A6 or SLC7A5
   Evidence: PMID 14770309, 14770310
   MetaNetX MNXR105633

481. MAR05482
   alanine [cytosol] + asparagine [extracellular] -> alanine [extracellular] + asparagine [cytosol]
   Genes: SLC7A5
   Evidence: PMID 14770309, 14770310
   MetaNetX MNXR105524 Closed in the default model.

482. MAR05609
   alanine [extracellular] + cysteine [cytosol] + Na+ [extracellular] -> alanine [cytosol] + cysteine [extracellular] + Na+ [cytosol]
   Genes: SLC7A6 or SLC1A5 or SLC1A4
   Evidence: PMID 14770309, 14770310
   MetaNetX MNXR95683 Closed in the default model.

483. MAR05483
   alanine [cytosol] + valine [extracellular] -> alanine [extracellular] + valine [cytosol]
   Genes: SLC7A5
   Evidence: PMID 14770309, 14770310
   MetaNetX MNXR105525 Closed in the default model.

484. MAR05610
   alanine [extracellular] + leucine [cytosol] + Na+ [extracellular] -> alanine [cytosol] + leucine [extracellular] + Na+ [cytosol]
   Genes: SLC7A6 or SLC7A5
   Evidence: PMID 14770309, 14770310
   MetaNetX MNXR105634

485. MAR05484
   alanine [cytosol] + threonine [extracellular] -> alanine [extracellular] + threonine [cytosol]
   Genes: SLC7A5
   Evidence: PMID 14770309, 14770310
   MetaNetX MNXR105526 Closed in the default model.

486. MAR05611
   alanine [extracellular] + Na+ [extracellular] + proline [cytosol] -> alanine [cytosol] + Na+ [cytosol] + proline [extracellular]
   Genes: SLC7A6 or SLC7A5
   Evidence: PMID 14770309, 14770310
   MetaNetX MNXR105635

487. MAR05485
   alanine [cytosol] + homoserine [extracellular] -> alanine [extracellular] + homoserine [cytosol]
   Genes: SLC7A5
   Evidence: PMID 14770309, 14770310
   MetaNetX MNXR105527 Closed in the default model.

488. MAR05612
   alanine [extracellular] + asparagine [cytosol] + Na+ [extracellular] -> alanine [cytosol] + asparagine [extracellular] + Na+ [cytosol]
   Genes: SLC7A6 or SLC1A5
   Evidence: PMID 14770309, 14770310
   MetaNetX MNXR95680

489. MAR05486
   alanine [cytosol] + isoleucine [extracellular] -> alanine [extracellular] + isoleucine [cytosol]
   Genes: SLC7A5
   Evidence: PMID 14770309, 14770310
   MetaNetX MNXR105528 Closed in the default model.

490. MAR05613
   alanine [extracellular] + Na+ [extracellular] + valine [cytosol] -> alanine [cytosol] + Na+ [cytosol] + valine [extracellular]
   Genes: SLC7A6 or SLC7A5
   Evidence: PMID 14770309, 14770310
   MetaNetX MNXR105636

491. MAR05587
   alanine [cytosol] + glycine [extracellular] + Na+ [extracellular] -> alanine [extracellular] + glycine [cytosol] + Na+ [cytosol]
   Genes: SLC7A6 or SLC7A5
   Evidence: PMID 14770309, 14770310
   MetaNetX MNXR105614

492. MAR05614
   alanine [extracellular] + Na+ [extracellular] + threonine [cytosol] -> alanine [cytosol] + Na+ [cytosol] + threonine [extracellular]
   Genes: SLC7A6 or SLC1A5 or SLC1A4
   Evidence: PMID 14770309, 14770310
   MetaNetX MNXR95700 Closed in the default model.

493. MAR05618
   alanine [cytosol] + glutamine [extracellular] + Na+ [extracellular] -> alanine [extracellular] + glutamine [cytosol] + Na+ [cytosol]
   Genes: SLC7A6 or SLC1A5
   Evidence: PMID 14770309, 14770310
   MetaNetX MNXR100246

494. MAR05615
   alanine [extracellular] + homoserine [cytosol] + Na+ [extracellular] -> alanine [cytosol] + homoserine [extracellular] + Na+ [cytosol]
   Genes: SLC7A6 or SLC7A5
   Evidence: PMID 14770309, 14770310
   MetaNetX MNXR105637

495. MAR05633
   alanine [cytosol] + Na+ [extracellular] + serine [extracellular] -> alanine [extracellular] + Na+ [cytosol] + serine [cytosol]
   Genes: SLC7A6 or SLC1A5 or SLC1A4
   Evidence: PMID 14770309, 14770310
   MetaNetX MNXR104330 Closed in the default model.

496. MAR05616
   alanine [extracellular] + isoleucine [cytosol] + Na+ [extracellular] -> alanine [cytosol] + isoleucine [extracellular] + Na+ [cytosol]
   Genes: SLC7A6 or SLC7A5
   Evidence: PMID 14770309, 14770310
   MetaNetX MNXR105638

497. MAR05648
   alanine [cytosol] + methionine [extracellular] + Na+ [extracellular] -> alanine [extracellular] + methionine [cytosol] + Na+ [cytosol]
   Genes: SLC7A6 or SLC7A5
   Evidence: PMID 14770309, 14770310
   MetaNetX MNXR105660

498. MAR05832
   alanine [extracellular] + lysine [cytosol] + Na+ [extracellular] -> alanine [cytosol] + lysine [extracellular] + Na+ [cytosol]
   Genes: SLC7A6
   Evidence: PMID 14770309, 14770310
   MetaNetX MNXR105829

499. MAR05663
   alanine [cytosol] + Na+ [extracellular] + tryptophan [extracellular] -> alanine [extracellular] + Na+ [cytosol] + tryptophan [cytosol]
   Genes: SLC7A6 or SLC7A5
   Evidence: PMID 14770309, 14770310
   MetaNetX MNXR105675

500. MAR05833
   alanine [extracellular] + arginine [cytosol] + Na+ [extracellular] -> alanine [cytosol] + arginine [extracellular] + Na+ [cytosol]
   Genes: SLC7A6
   Evidence: PMID 14770309, 14770310
   MetaNetX MNXR105830

501. MAR05678
   alanine [cytosol] + Na+ [extracellular] + phenylalanine [extracellular] -> alanine [extracellular] + Na+ [cytosol] + phenylalanine [cytosol]
   Genes: SLC7A6
   Evidence: PMID 14770309, 14770310
   MetaNetX MNXR105690

502. MAR05834
   alanine [extracellular] + Na+ [extracellular] + ornithine [cytosol] -> alanine [cytosol] + Na+ [cytosol] + ornithine [extracellular]
   Genes: SLC7A6
   Evidence: PMID 14770309, 14770310
   MetaNetX MNXR105831

503. MAR05693
   alanine [cytosol] + Na+ [extracellular] + tyrosine [extracellular] -> alanine [extracellular] + Na+ [cytosol] + tyrosine [cytosol]
   Genes: SLC7A6
   Evidence: PMID 14770309, 14770310
   MetaNetX MNXR105705

504. MAR05835
   alanine [extracellular] + histidine [cytosol] + Na+ [extracellular] -> alanine [cytosol] + histidine [extracellular] + Na+ [cytosol]
   Genes: SLC7A6
   Evidence: PMID 14770309, 14770310
   MetaNetX MNXR105832

505. MAR05708
   alanine [cytosol] + cysteine [extracellular] + Na+ [extracellular] -> alanine [extracellular] + cysteine [cytosol] + Na+ [cytosol]
   Genes: SLC7A6 or SLC1A5 or SLC1A4
   Evidence: PMID 14770309, 14770310
   MetaNetX MNXR96987 Closed in the default model.

506. MAR05836
   alanine [extracellular] + citrulline [cytosol] + Na+ [extracellular] -> alanine [cytosol] + citrulline [extracellular] + Na+ [cytosol]
   Genes: SLC7A6
   Evidence: PMID 14770309, 14770310
   MetaNetX MNXR105833

507. MAR05723
   alanine [cytosol] + leucine [extracellular] + Na+ [extracellular] -> alanine [extracellular] + leucine [cytosol] + Na+ [cytosol]
   Genes: SLC7A6
   Evidence: PMID 14770309, 14770310
   MetaNetX MNXR105730

508. MAR06372
   alanine [extracellular] + H+ [extracellular] -> alanine [cytosol] + H+ [cytosol]
   Genes: SLC36A1 or SLC36A4 or SLC36A3 or SLC36A2
   Evidence: PMID 12748860
   MetaNetX MNXR95704 Closed in the default model.

509. MAR05738
   alanine [cytosol] + Na+ [extracellular] + proline [extracellular] -> alanine [extracellular] + Na+ [cytosol] + proline [cytosol]
   Genes: SLC7A6
   Evidence: PMID 14770309, 14770310
   MetaNetX MNXR105745

510. MAR09605
   alanine [extracellular] + H+ [cytosol] + Na+ [extracellular] -> alanine [cytosol] + H+ [extracellular] + Na+ [cytosol]
   Genes: SLC38A5 Closed in the default model.

511. MAR05753
   alanine [cytosol] + asparagine [extracellular] + Na+ [extracellular] -> alanine [extracellular] + asparagine [cytosol] + Na+ [cytosol]
   Genes: SLC7A6 or SLC1A5
   Evidence: PMID 14770309, 14770310
   MetaNetX MNXR96052

512. Transport of Alanine by Y+Lat1 Or Y+Lat2 with Symporter of H
   alanine [extracellular] + arginine [cytosol] + H+ [extracellular] -> alanine [cytosol] + arginine [extracellular] + H+ [cytosol]
   Genes: (SLC7A6 and SLC3A2) or (SLC7A7 and SLC3A2)
   Evidence: PMID 11546643, 18195088
   MetaNetX MNXR95707

513. MAR05768
   alanine [cytosol] + Na+ [extracellular] + valine [extracellular] -> alanine [extracellular] + Na+ [cytosol] + valine [cytosol]
   Genes: SLC7A6
   Evidence: PMID 14770309, 14770310
   MetaNetX MNXR105770

514. Transport of Hydroxy-Proline
   alanine [extracellular] + Na+ [extracellular] + trans-4-hydroxy-L-proline [cytosol] -> alanine [cytosol] + Na+ [cytosol] + trans-4-hydroxy-L-proline [extracellular]
   Genes: SLC1A4
   Evidence: PMID 14502423, 17475673
   MetaNetX MNXR95021 Closed in the default model.

515. MAR05783
   alanine [cytosol] + Na+ [extracellular] + threonine [extracellular] -> alanine [extracellular] + Na+ [cytosol] + threonine [cytosol]
   Genes: SLC7A6 or SLC1A5 or SLC1A4
   Evidence: PMID 14770309, 14770310
   MetaNetX MNXR104835 Closed in the default model.

516. Alanine Transport by B0At3
   alanine [extracellular] + chloride [extracellular] + Na+ [extracellular] -> alanine [cytosol] + chloride [cytosol] + Na+ [cytosol]
   Genes: CLTRN and SLC6A18 Closed in the default model.

517. MAR05798
   alanine [cytosol] + homoserine [extracellular] + Na+ [extracellular] -> alanine [extracellular] + homoserine [cytosol] + Na+ [cytosol]
   Genes: SLC7A6
   Evidence: PMID 14770309, 14770310
   MetaNetX MNXR105795

518. MAR05441
   homoserine [cytosol] <-> homoserine [extracellular]
   Genes: SLC43A1
   Evidence: PMID 12930836, 16288981, 911815, 10049700, 10574970, 11389679, 11557028, 11564694, 12824232, 14574404
   MetaNetX MNXR100678

519. MAR05471
   glycine [cytosol] + homoserine [extracellular] -> glycine [extracellular] + homoserine [cytosol]
   Genes: SLC7A5
   Evidence: PMID 14770309, 14770310
   MetaNetX MNXR105514 Closed in the default model.

520. MAR05076
   glycine [extracellular] -> glycine [cytosol]
   Genes: (SLC7A8 and SLC3A2) or SLC7A2 or SLC7A5 or SLC36A1 or SLC7A10 or SLC7A1 or SLC43A1 or SLC7A7 or SLC6A18 or SLC7A3 or SLC43A2
   Evidence: PMID 12930836, 16288981, 911815, 10049700, 10574970, 11389679, 11557028, 11564694, 12824232, 14574404
   MetaNetX MNXR100368 Closed in the default model.

521. MAR05460
   glycine [cytosol] + serine [extracellular] <-> glycine [extracellular] + serine [cytosol]
   Genes: SLC7A5 or SLC7A10 or SLC3A2
   Evidence: PMID 14770309, 14770310
   MetaNetX MNXR104342

522. MAR05320
   glycine [extracellular] + Na+ [extracellular] -> glycine [cytosol] + Na+ [cytosol]
   Genes: SLC38A1 or SLC38A2 or SLC38A4 or SLC6A19 or SLC6A14
   Evidence: PMID 12845534, 10823827, 11452978, 15632147
   MetaNetX MNXR100351 Closed in the default model.

523. MAR05461
   glycine [cytosol] + methionine [extracellular] -> glycine [extracellular] + methionine [cytosol]
   Genes: SLC7A5
   Evidence: PMID 14770309, 14770310
   MetaNetX MNXR105506 Closed in the default model.

524. MAR05459
   glutamine [cytosol] + glycine [extracellular] -> glutamine [extracellular] + glycine [cytosol]
   Genes: SLC7A5
   Evidence: PMID 14770309, 14770310
   MetaNetX MNXR105505 Closed in the default model.

525. MAR05308
   glutamine [extracellular] + Na+ [extracellular] -> glutamine [cytosol] + Na+ [cytosol]
   Genes: SLC6A15 or SLC1A5 or SLC38A1 or SLC38A2 or SLC38A4 or SLC6A19 or SLC6A14
   Evidence: PMID 12845534, 10823827, 11452978, 15632147
   MetaNetX MNXR100261 Closed in the default model.

526. MAR05078
   glutamine [cytosol] -> glutamine [extracellular]
   Genes: (SLC7A8 and SLC3A2) or SLC7A2 or SLC7A5 or SLC36A1 or SLC7A1 or SLC43A1 or SLC7A7 or SLC7A3 or SLC43A2
   Evidence: PMID 12930836, 16288981, 911815, 10049700, 10574970, 11389679, 11557028, 11564694, 12824232, 14574404
   MetaNetX MNXR100259 Closed in the default model.

527. MAR05310
   glutamine [extracellular] + H+ [cytosol] + 2 Na+ [extracellular] -> glutamine [cytosol] + H+ [extracellular] + 2 Na+ [cytosol]
   Genes: SLC38A5 or SLC38A3
   MetaNetX MNXR100263 Closed in the default model.

528. MAR05487
   glutamine [cytosol] + serine [extracellular] <-> glutamine [extracellular] + serine [cytosol]
   Genes: SLC7A5 or SLC7A10 or SLC3A2
   Evidence: PMID 14770309, 14770310
   MetaNetX MNXR104341

529. MAR05492
   cysteine [cytosol] + glutamine [extracellular] -> cysteine [extracellular] + glutamine [cytosol]
   Genes: (SLC7A10 and SLC3A2) or (SLC7A5 and SLC3A2)
   Evidence: PMID 14770309, 14770310
   MetaNetX MNXR97000 Closed in the default model.

530. MAR05084
   cysteine [extracellular] -> cysteine [cytosol]
   Genes: (SLC7A8 and SLC3A2) or SLC7A2 or SLC7A5 or SLC36A1 or SLC7A10 or SLC7A1 or SLC43A1 or SLC7A7 or SLC7A3 or SLC43A2
   Evidence: PMID 12930836, 16288981, 911815, 10049700, 10574970, 11389679, 11557028, 11564694, 12824232, 14574404
   MetaNetX MNXR97029 Closed in the default model.

531. MAR05465
   cysteine [cytosol] + glycine [extracellular] <-> cysteine [extracellular] + glycine [cytosol]
   Genes: (SLC7A8 and SLC3A2) or SLC7A5
   Evidence: PMID 14770309, 14770310
   MetaNetX MNXR97001

532. MAR05550
   cysteine [extracellular] + leucine [cytosol] -> cysteine [cytosol] + leucine [extracellular]
   Genes: SLC7A9 and SLC3A1
   Evidence: PMID 14770309, 14770310
   MetaNetX MNXR105581 Closed in the default model.

533. MAR05504
   cysteine [cytosol] + serine [extracellular] -> cysteine [extracellular] + serine [cytosol]
   Genes: SLC7A5
   Evidence: PMID 14770309, 14770310
   MetaNetX MNXR105543 Closed in the default model.

534. MAR05552
   asparagine [cytosol] + cysteine [extracellular] -> asparagine [extracellular] + cysteine [cytosol]
   Genes: SLC7A5
   Evidence: PMID 14770309, 14770310
   MetaNetX MNXR105583 Closed in the default model.

535. MAR05088
   asparagine [extracellular] -> asparagine [cytosol]
   Genes: (SLC7A8 and SLC3A2) or SLC7A2 or SLC7A5 or SLC36A1 or SLC7A1 or SLC43A1 or SLC7A7 or SLC7A3 or SLC43A2
   Evidence: PMID 12930836, 16288981, 911815, 10049700, 10574970, 11389679, 11557028, 11564694, 12824232, 14574404
   MetaNetX MNXR96069 Closed in the default model.

536. MAR05468
   asparagine [cytosol] + glycine [extracellular] -> asparagine [extracellular] + glycine [cytosol]
   Genes: SLC7A5
   Evidence: PMID 14770309, 14770310
   MetaNetX MNXR105512 Closed in the default model.

537. MAR05311
   asparagine [extracellular] + Na+ [extracellular] -> asparagine [cytosol] + Na+ [cytosol]
   Genes: SLC6A15 or SLC38A1 or SLC38A2 or SLC38A4 or SLC6A14
   Evidence: PMID 12845534, 10823827, 11452978, 15632147
   MetaNetX MNXR96057 Closed in the default model.

538. MAR05495
   asparagine [cytosol] + glutamine [extracellular] -> asparagine [extracellular] + glutamine [cytosol]
   Genes: SLC7A5
   Evidence: PMID 14770309, 14770310
   MetaNetX MNXR105535 Closed in the default model.

539. MAR05313
   asparagine [extracellular] + H+ [cytosol] + 2 Na+ [extracellular] -> asparagine [cytosol] + H+ [extracellular] + 2 Na+ [cytosol]
   Genes: SLC38A5 or SLC38A3
   MetaNetX MNXR96068 Closed in the default model.

540. MAR05507
   asparagine [cytosol] + serine [extracellular] -> asparagine [extracellular] + serine [cytosol]
   Genes: SLC7A5
   Evidence: PMID 14770309, 14770310
   MetaNetX MNXR105546 Closed in the default model.

541. MAR05752
   asparagine [extracellular] + glycine [cytosol] + Na+ [extracellular] -> asparagine [cytosol] + glycine [extracellular] + Na+ [cytosol]
   Genes: SLC7A6
   Evidence: PMID 14770309, 14770310
   MetaNetX MNXR105759

542. MAR05518
   asparagine [cytosol] + methionine [extracellular] -> asparagine [extracellular] + methionine [cytosol]
   Genes: SLC7A5
   Evidence: PMID 14770309, 14770310
   MetaNetX MNXR105556 Closed in the default model.

543. MAR05754
   asparagine [extracellular] + glutamine [cytosol] + Na+ [extracellular] -> asparagine [cytosol] + glutamine [extracellular] + Na+ [cytosol]
   Genes: SLC7A6 or SLC1A5
   Evidence: PMID 14770309, 14770310
   MetaNetX MNXR96055

544. MAR05528
   asparagine [cytosol] + tryptophan [extracellular] -> asparagine [extracellular] + tryptophan [cytosol]
   Genes: SLC7A5 or ABCA1
   Evidence: PMID 14770309, 14770310
   MetaNetX MNXR105566 Closed in the default model.

545. MAR05755
   asparagine [extracellular] + Na+ [extracellular] + serine [cytosol] -> asparagine [cytosol] + Na+ [cytosol] + serine [extracellular]
   Genes: SLC7A6 or SLC1A5
   Evidence: PMID 14770309, 14770310
   MetaNetX MNXR96061

546. MAR05537
   asparagine [cytosol] + phenylalanine [extracellular] -> asparagine [extracellular] + phenylalanine [cytosol]
   Genes: SLC7A5 or ABCA1
   Evidence: PMID 14770309, 14770310
   MetaNetX MNXR96058 Closed in the default model.

547. MAR05756
   asparagine [extracellular] + methionine [cytosol] + Na+ [extracellular] -> asparagine [cytosol] + methionine [extracellular] + Na+ [cytosol]
   Genes: SLC7A6
   Evidence: PMID 14770309, 14770310
   MetaNetX MNXR105760

548. MAR05545
   asparagine [cytosol] + tyrosine [extracellular] -> asparagine [extracellular] + tyrosine [cytosol]
   Genes: SLC7A5
   Evidence: PMID 14770309, 14770310
   MetaNetX MNXR105576 Closed in the default model.

549. MAR05757
   asparagine [extracellular] + Na+ [extracellular] + tryptophan [cytosol] -> asparagine [cytosol] + Na+ [cytosol] + tryptophan [extracellular]
   Genes: SLC7A6
   Evidence: PMID 14770309, 14770310
   MetaNetX MNXR105761

550. MAR05558
   asparagine [cytosol] + leucine [extracellular] -> asparagine [extracellular] + leucine [cytosol]
   Genes: SLC7A5
   Evidence: PMID 14770309, 14770310
   MetaNetX MNXR105589 Closed in the default model.

551. MAR05758
   asparagine [extracellular] + Na+ [extracellular] + phenylalanine [cytosol] -> asparagine [cytosol] + Na+ [cytosol] + phenylalanine [extracellular]
   Genes: SLC7A6
   Evidence: PMID 14770309, 14770310
   MetaNetX MNXR105762

552. MAR05563
   asparagine [cytosol] + proline [extracellular] -> asparagine [extracellular] + proline [cytosol]
   Genes: SLC7A5
   Evidence: PMID 14770309, 14770310
   MetaNetX MNXR105592 Closed in the default model.

553. MAR05759
   asparagine [extracellular] + Na+ [extracellular] + tyrosine [cytosol] -> asparagine [cytosol] + Na+ [cytosol] + tyrosine [extracellular]
   Genes: SLC7A6
   Evidence: PMID 14770309, 14770310
   MetaNetX MNXR105763

554. MAR05568
   asparagine [cytosol] + valine [extracellular] -> asparagine [extracellular] + valine [cytosol]
   Genes: SLC7A5
   Evidence: PMID 14770309, 14770310
   MetaNetX MNXR105597 Closed in the default model.

555. MAR05760
   asparagine [extracellular] + cysteine [cytosol] + Na+ [extracellular] -> asparagine [cytosol] + cysteine [extracellular] + Na+ [cytosol]
   Genes: SLC7A6 or SLC1A5
   Evidence: PMID 14770309, 14770310
   MetaNetX MNXR96054

556. MAR05569
   asparagine [cytosol] + threonine [extracellular] -> asparagine [extracellular] + threonine [cytosol]
   Genes: SLC7A5
   Evidence: PMID 14770309, 14770310
   MetaNetX MNXR105598 Closed in the default model.

557. MAR05761
   asparagine [extracellular] + leucine [cytosol] + Na+ [extracellular] -> asparagine [cytosol] + leucine [extracellular] + Na+ [cytosol]
   Genes: SLC7A6
   Evidence: PMID 14770309, 14770310
   MetaNetX MNXR105764

558. MAR05570
   asparagine [cytosol] + homoserine [extracellular] -> asparagine [extracellular] + homoserine [cytosol]
   Genes: SLC7A5
   Evidence: PMID 14770309, 14770310
   MetaNetX MNXR105599 Closed in the default model.

559. MAR05762
   asparagine [extracellular] + Na+ [extracellular] + proline [cytosol] -> asparagine [cytosol] + Na+ [cytosol] + proline [extracellular]
   Genes: SLC7A6
   Evidence: PMID 14770309, 14770310
   MetaNetX MNXR105765

560. MAR05571
   asparagine [cytosol] + isoleucine [extracellular] -> asparagine [extracellular] + isoleucine [cytosol]
   Genes: SLC7A5
   Evidence: PMID 14770309, 14770310
   MetaNetX MNXR105600 Closed in the default model.

561. MAR05763
   asparagine [extracellular] + Na+ [extracellular] + valine [cytosol] -> asparagine [cytosol] + Na+ [cytosol] + valine [extracellular]
   Genes: SLC7A6
   Evidence: PMID 14770309, 14770310
   MetaNetX MNXR105766

562. MAR05597
   asparagine [cytosol] + glycine [extracellular] + Na+ [extracellular] -> asparagine [extracellular] + glycine [cytosol] + Na+ [cytosol]
   Genes: SLC7A6 or SLC7A5
   Evidence: PMID 14770309, 14770310
   MetaNetX MNXR105624

563. MAR05764
   asparagine [extracellular] + Na+ [extracellular] + threonine [cytosol] -> asparagine [cytosol] + Na+ [cytosol] + threonine [extracellular]
   Genes: SLC7A6 or SLC1A5
   Evidence: PMID 14770309, 14770310
   MetaNetX MNXR96062

564. MAR05627
   asparagine [cytosol] + glutamine [extracellular] + Na+ [extracellular] -> asparagine [extracellular] + glutamine [cytosol] + Na+ [cytosol]
   Genes: SLC7A6 or SLC1A5
   Evidence: PMID 14770309, 14770310
   MetaNetX MNXR100247

565. MAR05765
   asparagine [extracellular] + homoserine [cytosol] + Na+ [extracellular] -> asparagine [cytosol] + homoserine [extracellular] + Na+ [cytosol]
   Genes: SLC7A6
   Evidence: PMID 14770309, 14770310
   MetaNetX MNXR105767

566. MAR05642
   asparagine [cytosol] + Na+ [extracellular] + serine [extracellular] -> asparagine [extracellular] + Na+ [cytosol] + serine [cytosol]
   Genes: SLC7A6 or SLC1A5
   Evidence: PMID 14770309, 14770310
   MetaNetX MNXR104331

567. MAR05766
   asparagine [extracellular] + isoleucine [cytosol] + Na+ [extracellular] -> asparagine [cytosol] + isoleucine [extracellular] + Na+ [cytosol]
   Genes: SLC7A6
   Evidence: PMID 14770309, 14770310
   MetaNetX MNXR105768

568. MAR05657
   asparagine [cytosol] + methionine [extracellular] + Na+ [extracellular] -> asparagine [extracellular] + methionine [cytosol] + Na+ [cytosol]
   Genes: SLC7A6 or SLC7A5
   Evidence: PMID 14770309, 14770310
   MetaNetX MNXR105669

569. MAR05882
   asparagine [extracellular] + lysine [cytosol] + Na+ [extracellular] -> asparagine [cytosol] + lysine [extracellular] + Na+ [cytosol]
   Genes: SLC7A6
   Evidence: PMID 14770309, 14770310
   MetaNetX MNXR105878

570. MAR05672
   asparagine [cytosol] + Na+ [extracellular] + tryptophan [extracellular] -> asparagine [extracellular] + Na+ [cytosol] + tryptophan [cytosol]
   Genes: SLC7A6 or SLC7A5
   Evidence: PMID 14770309, 14770310
   MetaNetX MNXR105684

571. MAR05883
   arginine [cytosol] + asparagine [extracellular] + Na+ [extracellular] -> arginine [extracellular] + asparagine [cytosol] + Na+ [cytosol]
   Genes: SLC7A6
   Evidence: PMID 14770309, 14770310
   MetaNetX MNXR105879

572. MAR05068
   arginine [extracellular] -> arginine [cytosol]
   Genes: SLC7A2 or SLC38A4 or SLC7A1 or SLC7A3
   Evidence: PMID 17466261, 7718542, 10049700, 10072483, 10391915, 10574970, 11004451, 11311135, 11389679, 11557028, 11564694, 11742812, 11827462, 12117417, 12824232, 14574404, 14770310, 7690540, 9751058, 9759917, 12883891, 16288981, 1904693, 4424190, 6432599, 9868191, 15465786, 16082501
   MetaNetX MNXR95951 Closed in the default model.

573. MAR05578
   arginine [cytosol] + lysine [extracellular] <-> arginine [extracellular] + lysine [cytosol]
   Genes: SLC7A6 or SLC7A5 or SLC3A2
   Evidence: PMID 14770309, 14770310
   MetaNetX MNXR95944

574. MAR05582
   arginine [cytosol] + ornithine [extracellular] <-> arginine [extracellular] + ornithine [cytosol]
   Genes: SLC7A6 or SLC7A5
   Evidence: PMID 14770309, 14770310
   MetaNetX MNXR95946

575. MAR05583
   arginine [cytosol] + histidine [extracellular] <-> arginine [extracellular] + histidine [cytosol]
   Genes: SLC7A6 or SLC7A5
   Evidence: PMID 14770309, 14770310
   MetaNetX MNXR105610

576. MAR05584
   arginine [cytosol] + citrulline [extracellular] <-> arginine [extracellular] + citrulline [cytosol]
   Genes: SLC7A6 or SLC7A5
   Evidence: PMID 14770309, 14770310
   MetaNetX MNXR105611

577. MAR05923
   arginine [extracellular] + glycine [cytosol] -> arginine [cytosol] + glycine [extracellular]
   Genes: SLC7A9 and SLC7A6 and SLC3A1
   Evidence: PMID 14770309, 14770310
   MetaNetX MNXR105919

578. MAR05828
   arginine [cytosol] + glycine [extracellular] + Na+ [extracellular] -> arginine [extracellular] + glycine [cytosol] + Na+ [cytosol]
   Genes: SLC7A6
   Evidence: PMID 14770309, 14770310
   MetaNetX MNXR105825

579. MAR05924
   alanine [cytosol] + arginine [extracellular] -> alanine [extracellular] + arginine [cytosol]
   Genes: SLC7A9 and SLC7A6 and SLC3A1
   Evidence: PMID 14770309, 14770310
   MetaNetX MNXR105920

580. MAR05838
   arginine [cytosol] + glutamine [extracellular] + Na+ [extracellular] -> arginine [extracellular] + glutamine [cytosol] + Na+ [cytosol]
   Genes: SLC7A6
   Evidence: PMID 14770309, 14770310
   MetaNetX MNXR105835

581. MAR05925
   arginine [extracellular] + glutamine [cytosol] -> arginine [cytosol] + glutamine [extracellular]
   Genes: SLC7A9 and SLC7A6 and SLC3A1
   Evidence: PMID 14770309, 14770310
   MetaNetX MNXR105921

582. MAR05843
   arginine [cytosol] + Na+ [extracellular] + serine [extracellular] -> arginine [extracellular] + Na+ [cytosol] + serine [cytosol]
   Genes: SLC7A6
   Evidence: PMID 14770309, 14770310
   MetaNetX MNXR105839

583. MAR05926
   arginine [extracellular] + serine [cytosol] -> arginine [cytosol] + serine [extracellular]
   Genes: SLC7A9 and SLC7A6 and SLC3A1
   Evidence: PMID 14770309, 14770310
   MetaNetX MNXR105922

584. MAR05848
   arginine [cytosol] + methionine [extracellular] + Na+ [extracellular] -> arginine [extracellular] + methionine [cytosol] + Na+ [cytosol]
   Genes: SLC7A6
   Evidence: PMID 14770309, 14770310
   MetaNetX MNXR105844

585. MAR05927
   arginine [extracellular] + methionine [cytosol] -> arginine [cytosol] + methionine [extracellular]
   Genes: SLC7A9 and SLC7A6 and SLC3A1
   Evidence: PMID 14770309, 14770310
   MetaNetX MNXR105923

586. MAR05853
   arginine [cytosol] + Na+ [extracellular] + tryptophan [extracellular] -> arginine [extracellular] + Na+ [cytosol] + tryptophan [cytosol]
   Genes: SLC7A6
   Evidence: PMID 14770309, 14770310
   MetaNetX MNXR105849

587. MAR05928
   arginine [extracellular] + tryptophan [cytosol] -> arginine [cytosol] + tryptophan [extracellular]
   Genes: SLC7A9 and SLC7A6 and SLC3A1
   Evidence: PMID 14770309, 14770310
   MetaNetX MNXR105924

588. MAR05858
   arginine [cytosol] + Na+ [extracellular] + phenylalanine [extracellular] -> arginine [extracellular] + Na+ [cytosol] + phenylalanine [cytosol]
   Genes: SLC7A6
   Evidence: PMID 14770309, 14770310
   MetaNetX MNXR105854

589. MAR05929
   arginine [extracellular] + phenylalanine [cytosol] -> arginine [cytosol] + phenylalanine [extracellular]
   Genes: SLC7A9 and SLC7A6 and SLC3A1
   Evidence: PMID 14770309, 14770310
   MetaNetX MNXR105925

590. MAR05863
   arginine [cytosol] + Na+ [extracellular] + tyrosine [extracellular] -> arginine [extracellular] + Na+ [cytosol] + tyrosine [cytosol]
   Genes: SLC7A6
   Evidence: PMID 14770309, 14770310
   MetaNetX MNXR105859

591. MAR05930
   arginine [extracellular] + tyrosine [cytosol] -> arginine [cytosol] + tyrosine [extracellular]
   Genes: SLC7A9 and SLC7A6 and SLC3A1
   Evidence: PMID 14770309, 14770310
   MetaNetX MNXR105926

592. MAR05868
   arginine [cytosol] + cysteine [extracellular] + Na+ [extracellular] -> arginine [extracellular] + cysteine [cytosol] + Na+ [cytosol]
   Genes: SLC7A6
   Evidence: PMID 14770309, 14770310
   MetaNetX MNXR105864

593. MAR05931
   arginine [extracellular] + cysteine [cytosol] -> arginine [cytosol] + cysteine [extracellular]
   Genes: SLC7A9 and SLC7A6 and SLC3A1
   Evidence: PMID 14770309, 14770310
   MetaNetX MNXR105927

594. MAR05873
   arginine [cytosol] + leucine [extracellular] + Na+ [extracellular] -> arginine [extracellular] + leucine [cytosol] + Na+ [cytosol]
   Genes: SLC7A6 or SLC7A7 or SLC3A2
   Evidence: PMID 14770309, 14770310
   MetaNetX MNXR105869 Closed in the default model.

595. MAR05932
   arginine [extracellular] + leucine [cytosol] -> arginine [cytosol] + leucine [extracellular]
   Genes: SLC7A9 and SLC7A6 and SLC3A1
   Evidence: PMID 14770309, 14770310
   MetaNetX MNXR105928

596. MAR05878
   arginine [cytosol] + Na+ [extracellular] + proline [extracellular] -> arginine [extracellular] + Na+ [cytosol] + proline [cytosol]
   Genes: SLC7A6
   Evidence: PMID 14770309, 14770310
   MetaNetX MNXR105874

597. MAR05933
   arginine [extracellular] + proline [cytosol] -> arginine [cytosol] + proline [extracellular]
   Genes: SLC7A9 and SLC7A6 and SLC3A1
   Evidence: PMID 14770309, 14770310
   MetaNetX MNXR105929

598. MAR05888
   arginine [cytosol] + Na+ [extracellular] + valine [extracellular] -> arginine [extracellular] + Na+ [cytosol] + valine [cytosol]
   Genes: SLC7A6
   Evidence: PMID 14770309, 14770310
   MetaNetX MNXR105884

599. MAR05934
   arginine [extracellular] + asparagine [cytosol] -> arginine [cytosol] + asparagine [extracellular]
   Genes: SLC7A9 and SLC7A6 and SLC3A1
   Evidence: PMID 14770309, 14770310
   MetaNetX MNXR105930

600. MAR05893
   arginine [cytosol] + Na+ [extracellular] + threonine [extracellular] -> arginine [extracellular] + Na+ [cytosol] + threonine [cytosol]
   Genes: SLC7A6
   Evidence: PMID 14770309, 14770310
   MetaNetX MNXR105889

601. MAR05935
   arginine [extracellular] + valine [cytosol] -> arginine [cytosol] + valine [extracellular]
   Genes: SLC7A9 and SLC7A6 and SLC3A1
   Evidence: PMID 14770309, 14770310
   MetaNetX MNXR105931

602. MAR05898
   arginine [cytosol] + homoserine [extracellular] + Na+ [extracellular] -> arginine [extracellular] + homoserine [cytosol] + Na+ [cytosol]
   Genes: SLC7A6
   Evidence: PMID 14770309, 14770310
   MetaNetX MNXR105894

603. MAR05936
   arginine [extracellular] + threonine [cytosol] -> arginine [cytosol] + threonine [extracellular]
   Genes: SLC7A9 and SLC7A6 and SLC3A1
   Evidence: PMID 14770309, 14770310
   MetaNetX MNXR105932

604. MAR05903
   arginine [cytosol] + isoleucine [extracellular] + Na+ [extracellular] -> arginine [extracellular] + isoleucine [cytosol] + Na+ [cytosol]
   Genes: SLC7A6
   Evidence: PMID 14770309, 14770310
   MetaNetX MNXR105899

605. MAR05937
   arginine [extracellular] + homoserine [cytosol] -> arginine [cytosol] + homoserine [extracellular]
   Genes: SLC7A9 and SLC7A6 and SLC3A1
   Evidence: PMID 14770309, 14770310
   MetaNetX MNXR105933

606. MAR06299
   arginine [cytosol] + lysine [mitochondria] + H+ [inner mitochondria] -> arginine [mitochondria] + H+ [mitochondria] + lysine [cytosol]
   Genes: SLC25A2
   Evidence: PMID 14598172
   MetaNetX MNXR106275 Closed in the default model.

607. MAR06300
   arginine [mitochondria] + lysine [cytosol] + H+ [inner mitochondria] -> arginine [cytosol] + H+ [mitochondria] + lysine [mitochondria]
   Genes: SLC25A2
   Evidence: PMID 14598172
   MetaNetX MNXR106279 Closed in the default model.

608. MAR06308
   arginine [cytosol] + ornithine [mitochondria] + H+ [inner mitochondria] -> arginine [mitochondria] + H+ [mitochondria] + ornithine [cytosol]
   Genes: SLC25A15 or SLC25A2
   Evidence: PMID 14598172
   MetaNetX MNXR106283

609. MAR06307
   arginine [mitochondria] + ornithine [cytosol] + H+ [inner mitochondria] -> arginine [cytosol] + H+ [mitochondria] + ornithine [mitochondria]
   Genes: SLC25A15 or SLC25A2
   Evidence: PMID 14598172
   MetaNetX MNXR106280 Closed in the default model.

610. MAR06310
   arginine [cytosol] + histidine [mitochondria] + H+ [inner mitochondria] -> arginine [mitochondria] + H+ [mitochondria] + histidine [cytosol]
   Genes: SLC25A2
   Evidence: PMID 14598172
   MetaNetX MNXR106286 Closed in the default model.

611. MAR06309
   arginine [mitochondria] + H+ [cytosol] + histidine [cytosol] -> arginine [cytosol] + H+ [mitochondria] + histidine [mitochondria]
   Genes: SLC25A2
   Evidence: PMID 14598172
   MetaNetX MNXR100651 Closed in the default model.

612. MAR06312
   arginine [cytosol] + citrulline [mitochondria] + H+ [inner mitochondria] -> arginine [mitochondria] + citrulline [cytosol] + H+ [mitochondria]
   Genes: SLC25A2
   Evidence: PMID 14598172
   MetaNetX MNXR106290 Closed in the default model.

613. MAR06311
   arginine [mitochondria] + citrulline [cytosol] + H+ [cytosol] -> arginine [cytosol] + citrulline [mitochondria] + H+ [mitochondria]
   Genes: SLC25A2
   Evidence: PMID 14598172
   MetaNetX MNXR106281 Closed in the default model.

614. MAR06323
   arginine [cytosol] + H+ [inner mitochondria] -> arginine [mitochondria] + H+ [mitochondria]
   Genes: SLC25A15 or SLC25A2
   Evidence: PMID 14598172, 18406340
   MetaNetX MNXR95954 Closed in the default model.

615. MAR06324
   arginine [mitochondria] + H+ [cytosol] -> arginine [cytosol] + H+ [mitochondria]
   Genes: SLC25A15 or SLC25A2
   Evidence: PMID 14598172, 8132483
   MetaNetX MNXR95954 Closed in the default model.

616. Arginine Mitochondrial Transport via Ornithine Carrier, EC 4.3.2.1
   arginine [cytosol] + H+ [mitochondria] -> arginine [mitochondria] + H+ [cytosol]
   Genes: SLC25A15 or SLC25A2
   Evidence: PMID 14598172
   MetaNetX MNXR95954 Closed in the default model.

617. Transport of Glutamine by Y+Lat1 Or Y+Lat2 with Symporter of H
   arginine [cytosol] + glutamine [extracellular] + H+ [extracellular] -> arginine [extracellular] + glutamine [cytosol] + H+ [cytosol]
   Genes: (SLC7A6 and SLC3A2) or (SLC7A7 and SLC3A2)
   Evidence: PMID 11546643, 18195088
   MetaNetX MNXR100264

618. MAR05938
   arginine [extracellular] + isoleucine [cytosol] -> arginine [cytosol] + isoleucine [extracellular]
   Genes: SLC7A9 and SLC7A6 and SLC3A1
   Evidence: PMID 14770309, 14770310
   MetaNetX MNXR105934

619. Transport of L-Histidine by Y+Lat1 Or Y+Lat2 Transporters
   arginine [cytosol] + histidine [extracellular] + Na+ [extracellular] -> arginine [extracellular] + histidine [cytosol] + Na+ [cytosol]
   Genes: (SLC7A6 and SLC3A2) or (SLC7A7 and SLC3A2)
   Evidence: PMID 11546643, 18195088
   MetaNetX MNXR100650

620. MAR08629
   arginine [extracellular] + Na+ [extracellular] -> arginine [cytosol] + Na+ [cytosol]
   Genes: SLC6A14
   MetaNetX MNXR95955 Closed in the default model.

621. Transport of Histidine by Y+Lat1 Or Y+Lat2 with Symporter of H
   arginine [cytosol] + H+ [extracellular] + histidine [extracellular] -> arginine [extracellular] + H+ [cytosol] + histidine [cytosol]
   Genes: (SLC7A6 and SLC3A2) or (SLC7A7 and SLC3A2)
   Evidence: PMID 11546643, 18195088
   MetaNetX MNXR100651